Nucleotide salvage pathway in Escherichia coli KTE170
Subsystem of AGORA2 Escherichia coli KTE170, a genome-scale metabolic model of Escherichia coli KTE170, version 2.01. It holds 4 reactions and 6 genes.

- Adenine + 5-Phospho-alpha-D-ribose 1-diphosphate -> AMP + Diphosphate in the cytosol. Adenine Phosphoribosyltransferase (EC 2.4.2.7, 2.4.2.8), encoded by WP_000127356.1 or A31O_RS19550.
- Guanine + 5-Phospho-alpha-D-ribose 1-diphosphate -> GMP + Diphosphate in the cytosol. Guanine Phosphoribosyltransferase (EC 2.4.2.22, 2.4.2.7, 2.4.2.8), encoded by A31O_RS21415 or A31O_RS20520.
- Hypoxanthine + 5-Phospho-alpha-D-ribose 1-diphosphate -> IMP + Diphosphate in the cytosol. Hypoxanthine Phosphoribosyltransferase (Hypoxanthine) (EC 2.4.2.8), encoded by A31O_RS21415.
- 5-Phospho-alpha-D-ribose 1-diphosphate + uracil -> Diphosphate + UMP in the cytosol. uracil phosphoribosyltransferase (EC 2.4.2.9), encoded by unknown gene and (A31O_RS08470 or WP_001295473.1).